Biosynthesis of secondary metabolites - Bacillus anthracis Ames Ancestor (part 3 of 3)
KEGG pathway bar01110
Organism: Bacillus anthracis Ames Ancestor (Prokaryotes > Bacteria > Bacilli > Bacillus)
Projected from a reference pathway through KEGG orthologs, so not all of it need apply to this organism.

Further reactions:
* Phosphatidate <=> 1-Acyl-sn-glycerol 3-phosphate. Phosphatidate + CoA <=> 1-Acyl-sn-glycerol 3-phosphate + Acyl-CoA (R02241, EC 2.3.1.51). Catalysed by 1-acyl-sn-glycerol-3-phosphate acyltransferase: GBAA_0213, GBAA_2240.
* Phosphatidylcholine <=> 1,2-Diacyl-sn-glycerol. Phosphatidylcholine + H2O <=> 1,2-Diacyl-sn-glycerol + Choline phosphate (R01312, EC 3.1.4.3). Catalysed by phospholipase C: plC (GBAA_0677).
* 1,2-Diacyl-sn-glycerol <=> Phosphatidate. ATP + 1,2-Diacyl-sn-glycerol <=> ADP + Phosphatidate (R02240, EC 2.7.1.107). Catalysed by diacylglycerol kinase (ATP): GBAA_0323.
* Phosphatidylethanolamine <=> 1,2-Diacyl-sn-glycerol. Phosphatidylethanolamine + H2O <=> 1,2-Diacyl-sn-glycerol + Ethanolamine phosphate (R02052, EC 3.1.4.3). Catalysed by phospholipase C: plC.
* ADP <=> ATP. ATP + NDP <=> ADP + Nucleoside triphosphate (R00331, EC 2.7.4.6). Catalysed by nucleoside-diphosphate kinase: GBAA_1536.
* L-Ornithine <=> L-Glutamate 5-semialdehyde. L-Ornithine + 2-Oxoglutarate <=> L-Glutamate 5-semialdehyde + L-Glutamate (R00667, EC 2.6.1.13). Catalysed by ornithine--oxo-acid transaminase: rocD (GBAA_1154).
* L-Glutamate 5-semialdehyde <=> L-Glutamyl 5-phosphate. L-Glutamate 5-semialdehyde + Orthophosphate + NADP+ <=> L-Glutamyl 5-phosphate + NADPH + H+ (R03313, EC 1.2.1.41). Catalysed by glutamate-5-semialdehyde dehydrogenase: proA (GBAA_2992).
* N-Acetyl-L-glutamate 5-semialdehyde <=> N-Acetyl-L-glutamate 5-phosphate. N-Acetyl-L-glutamate 5-semialdehyde + Orthophosphate + NADP+ <=> N-Acetyl-L-glutamate 5-phosphate + NADPH + H+ (R03443, EC 1.2.1.38). Catalysed by N-acetyl-gamma-glutamyl-phosphate reductase: argC (GBAA_4355).
* S-Adenosylmethioninamine + Putrescine <=> Spermidine. S-Adenosylmethioninamine + Putrescine <=> 5'-Methylthioadenosine + Spermidine (R01920, EC 2.5.1.16). Catalysed by spermidine synthase: GBAA_5445, speE (GBAA_5619).
* sn-Glycerol 3-phosphate <=> Glycerone phosphate. sn-Glycerol 3-phosphate + NAD+ <=> Glycerone phosphate + NADH + H+ (R00842, EC 1.1.1.94). Catalysed by glycerol-3-phosphate dehydrogenase (NAD(P)+): gpsA (GBAA_1526).
* sn-Glycerol 3-phosphate <=> Glycerone phosphate. sn-Glycerol 3-phosphate + NADP+ <=> Glycerone phosphate + NADPH + H+ (R00844, EC 1.1.1.94). Catalysed by glycerol-3-phosphate dehydrogenase (NAD(P)+): gpsA.
* sn-Glycerol 3-phosphate <=> Glycerone phosphate. sn-Glycerol 3-phosphate + FAD <=> Glycerone phosphate + FADH2 (R00848, EC 1.1.5.3). Catalysed by glycerol-3-phosphate dehydrogenase: glpD (GBAA_1027).
* sn-Glycerol 3-phosphate <=> 1-Acyl-sn-glycerol 3-phosphate. Acyl phosphate + sn-Glycerol 3-phosphate <=> 1-Acyl-sn-glycerol 3-phosphate + Orthophosphate (R12241, EC 2.3.1.275). Catalysed by acyl phosphate:glycerol-3-phosphate acyltransferase: GBAA_3374, GBAA_3665.
* D-Ribulose 5-phosphate <=> D-Xylulose 5-phosphate (R01529, EC 5.1.3.1). Catalysed by ribulose-phosphate 3-epimerase: rpe (GBAA_3998).
* 2-Polyprenyl-6-methoxy-1,4-benzoquinone <=> 2-Polyprenyl-3-methyl-6-methoxy-1,4-benzoquinone. 2-Polyprenyl-6-methoxy-1,4-benzoquinone + S-Adenosyl-L-methionine <=> 2-Polyprenyl-3-methyl-6-methoxy-1,4-benzoquinone + S-Adenosyl-L-homocysteine (R08774). Catalysed by demethylmenaquinone methyltransferase / 2-methoxy-6-polyprenyl-1,4-benzoquinol methylase: menG.
* D-Fructose 6-phosphate <=> D-Fructose 1,6-bisphosphate. ATP + D-Fructose 6-phosphate <=> ADP + D-Fructose 1,6-bisphosphate (R00756, EC 2.7.1.11). Catalysed by 6-phosphofructokinase 1: pfkA (GBAA_4844).
* D-Fructose 1,6-bisphosphate <=> Glycerone phosphate + D-Glyceraldehyde 3-phosphate (R01068, EC 4.1.2.13). Catalysed by fructose-bisphosphate aldolase, class II: fba1 (GBAA_2516), fba2 (GBAA_5580).
* D-Glyceraldehyde 3-phosphate <=> Glycerone phosphate (R01015, EC 5.3.1.1). Catalysed by triosephosphate isomerase (TIM): tpi (GBAA_5366).
* D-Glyceraldehyde 3-phosphate <=> 3-Phospho-D-glyceroyl phosphate. D-Glyceraldehyde 3-phosphate + Orthophosphate + NAD+ <=> 3-Phospho-D-glyceroyl phosphate + NADH + H+ (R01061, EC 1.2.1.12, 1.2.1.59). Catalysed by glyceraldehyde 3-phosphate dehydrogenase (phosphorylating): gap2 (GBAA_5369); glyceraldehyde-3-phosphate dehydrogenase (NAD(P)+) (phosphorylating): gap1 (GBAA_4827).
* D-Glyceraldehyde 3-phosphate <=> 3-Phospho-D-glyceroyl phosphate. D-Glyceraldehyde 3-phosphate + Orthophosphate + NADP+ <=> 3-Phospho-D-glyceroyl phosphate + NADPH + H+ (R01063, EC 1.2.1.59). Catalysed by glyceraldehyde-3-phosphate dehydrogenase (NAD(P)+) (phosphorylating): gap1.
* D-Glyceraldehyde 3-phosphate + D-Fructose 6-phosphate <=> D-Erythrose 4-phosphate + D-Xylulose 5-phosphate. D-Fructose 6-phosphate + D-Glyceraldehyde 3-phosphate <=> D-Erythrose 4-phosphate + D-Xylulose 5-phosphate (R01067, EC 2.2.1.1). Catalysed by transketolase: tkt1 (GBAA_3432), tkt2 (GBAA_3744).
* D-Glyceraldehyde 3-phosphate + Sedoheptulose 7-phosphate <=> D-Xylulose 5-phosphate + D-Ribose 5-phosphate. Sedoheptulose 7-phosphate + D-Glyceraldehyde 3-phosphate <=> D-Ribose 5-phosphate + D-Xylulose 5-phosphate (R01641, EC 2.2.1.1). Catalysed by transketolase: tkt1, tkt2.
* D-Ribose 5-phosphate <=> 5-Phospho-alpha-D-ribose 1-diphosphate. ATP + D-Ribose 5-phosphate <=> AMP + 5-Phospho-alpha-D-ribose 1-diphosphate (R01049, EC 2.7.6.1). Catalysed by ribose-phosphate pyrophosphokinase: prsA (GBAA_0049).
* D-Ribose 5-phosphate <=> D-Ribulose 5-phosphate (R01056, EC 5.3.1.6). Catalysed by ribose 5-phosphate isomerase A: rpiA (GBAA_2791); ribose 5-phosphate isomerase B: GBAA_5560.
* D-Glyceraldehyde 3-phosphate + Sedoheptulose 7-phosphate <=> D-Erythrose 4-phosphate + D-Fructose 6-phosphate. Sedoheptulose 7-phosphate + D-Glyceraldehyde 3-phosphate <=> D-Erythrose 4-phosphate + D-Fructose 6-phosphate (R08575, EC 2.2.1.2). Catalysed by transaldolase: GBAA_0670, GBAA_3430.
* D-Fructose 6-phosphate <=> D-Fructose 1,6-bisphosphate. D-Fructose 1,6-bisphosphate + H2O <=> D-Fructose 6-phosphate + Orthophosphate (R00762, EC 3.1.3.11). Catalysed by fructose-1,6-bisphosphatase II: fbp1 (GBAA_5195), fbp2 (GBAA_5576).
* 2-Oxoadipate <=> Glutaryl-CoA. 2-Oxoadipate + CoA + NAD+ <=> Glutaryl-CoA + CO2 + NADH + H+ (R01933, EC 1.2.1.-). Catalysed by dihydrolipoyl dehydrogenase: acoL, pdhD, bfmbC; 2-oxoglutarate dehydrogenase E2 component (dihydrolipoamide succinyltransferase): odhB.
* Indole <=> L-Tryptophan. L-Serine + Indole <=> L-Tryptophan + H2O (R00674, EC 4.2.1.20). Catalysed by tryptophan synthase alpha chain: trpA; tryptophan synthase beta chain: trpB.
* S-Adenosyl-L-methionine <=> S-Adenosylmethioninamine. S-Adenosyl-L-methionine + H+ <=> S-Adenosylmethioninamine + CO2 (R00178, EC 4.1.1.50). Catalysed by S-adenosylmethionine decarboxylase: speD1 (GBAA_4825), speD2 (GBAA_5446).
* 2,3,4,5-Tetrahydrodipicolinate <=> N-Acetyl-L-2-amino-6-oxopimelate. 2,3,4,5-Tetrahydrodipicolinate + Acetyl-CoA + H2O <=> N-Acetyl-L-2-amino-6-oxopimelate + CoA (R04364, EC 2.3.1.89). Catalysed by tetrahydrodipicolinate N-acetyltransferase: GBAA_4194.
* L-Arginine <=> Urea + L-Ornithine. L-Arginine + H2O <=> L-Ornithine + Urea (R00551, EC 3.5.3.1). Catalysed by arginase: rocF (GBAA_0154).
* L-Arginine <=> Agmatine. L-Arginine <=> Agmatine + CO2 (R00566, EC 4.1.1.19). Catalysed by arginine decarboxylase: speA (GBAA_4172).
* Agmatine <=> Putrescine. Agmatine + H2O <=> Putrescine + Urea (R01157, EC 3.5.3.11). Catalysed by agmatinase: GBAA_5617.
* Prephenate <=> 3-(4-Hydroxyphenyl)pyruvate. Prephenate + NAD+ <=> 3-(4-Hydroxyphenyl)pyruvate + CO2 + NADH + H+ (R01728, EC 1.3.1.12). Catalysed by prephenate dehydrogenase: tyrA (GBAA_2954).
* Isocitrate <=> Oxalosuccinate. Isocitrate + NADP+ <=> Oxalosuccinate + NADPH + H+ (R01899, EC 1.1.1.42). Catalysed by isocitrate dehydrogenase: citC (GBAA_4838).
* Oxalosuccinate <=> 2-Oxoglutarate. Oxalosuccinate <=> 2-Oxoglutarate + CO2 (R00268, EC 1.1.1.42). Catalysed by isocitrate dehydrogenase: citC.
* (S)-Malate <=> Oxaloacetate. (S)-Malate + Quinone <=> Oxaloacetate + Hydroquinone (R00361, EC 1.1.5.4). Catalysed by malate dehydrogenase (quinone): mqo (GBAA_2974).
* (S)-Malate <=> Fumarate. (S)-Malate <=> Fumarate + H2O (R01082, EC 4.2.1.2). Catalysed by fumarate hydratase, class I: fumA (GBAA_0423); fumarate hydratase, class II: fumC (GBAA_1767).
* D-Glucose 1-phosphate <=> alpha-D-Glucose 6-phosphate (R00959, EC 5.4.2.2). Catalysed by phosphoglucomutase: GBAA_5153.
* alpha-D-Glucose 6-phosphate <=> beta-D-Glucose 6-phosphate (R02739, EC 5.3.1.9). Catalysed by glucose-6-phosphate isomerase: pgi (GBAA_5130).
* beta-D-Glucose 6-phosphate <=> D-Glucono-1,5-lactone 6-phosphate. beta-D-Glucose 6-phosphate + NADP+ <=> D-Glucono-1,5-lactone 6-phosphate + NADPH + H+ (R02736, EC 1.1.1.363, 1.1.1.49). Catalysed by glucose-6-phosphate 1-dehydrogenase: zwf (GBAA_3433).
* D-Glucono-1,5-lactone 6-phosphate <=> 6-Phospho-D-gluconate. D-Glucono-1,5-lactone 6-phosphate + H2O <=> 6-Phospho-D-gluconate (R02035, EC 3.1.1.31). Catalysed by 6-phosphogluconolactonase: GBAA_3427.
* 6-Phospho-D-gluconate <=> D-Ribulose 5-phosphate. 6-Phospho-D-gluconate + NADP+ <=> D-Ribulose 5-phosphate + CO2 + NADPH + H+ (R01528, EC 1.1.1.44). Catalysed by 6-phosphogluconate dehydrogenase: yqjI (GBAA_0164), GBAA_3431.
* 6-Phospho-D-gluconate <=> D-Ribulose 5-phosphate. 6-Phospho-D-gluconate + NAD+ <=> D-Ribulose 5-phosphate + CO2 + NADH + H+ (R10221, EC 1.1.1.343). Catalysed by 6-phosphogluconate dehydrogenase: yqjI, GBAA_3431.
* beta-D-Glucose 6-phosphate <=> D-Glucono-1,5-lactone 6-phosphate. beta-D-Glucose 6-phosphate + NAD+ <=> D-Glucono-1,5-lactone 6-phosphate + NADH + H+ (R10907, EC 1.1.1.363). Catalysed by glucose-6-phosphate 1-dehydrogenase: zwf.
* alpha-D-Glucose 6-phosphate <=> beta-D-Fructose 6-phosphate (R02740, EC 5.3.1.9). Catalysed by glucose-6-phosphate isomerase: pgi.
* alpha-D-Glucose 6-phosphate <=> D-Fructose 6-phosphate (R13199, EC 5.3.1.9). Catalysed by glucose-6-phosphate isomerase: pgi.
* D-Glucose 1-phosphate <=> D-Glucose 6-phosphate (R08639, EC 5.4.2.2). Catalysed by phosphoglucomutase: GBAA_5153.
* D-Glucose 6-phosphate <=> D-Glucose. ATP + D-Glucose <=> ADP + D-Glucose 6-phosphate (R00299, EC 2.7.1.2). Catalysed by glucokinase: glcK (GBAA_4487).
* D-Gluconic acid <=> 6-Phospho-D-gluconate. ATP + D-Gluconic acid <=> ADP + 6-Phospho-D-gluconate (R01737, EC 2.7.1.12). Catalysed by gluconokinase: gntK (GBAA_3428).
* D-Glucose 6-phosphate <=> D-Fructose 6-phosphate (R00771, EC 5.3.1.9). Catalysed by glucose-6-phosphate isomerase: pgi.
* 1D-myo-Inositol 3-phosphate <=> myo-Inositol. 1D-myo-Inositol 3-phosphate + H2O <=> myo-Inositol + Orthophosphate (R01187, EC 3.1.3.25). Catalysed by myo-inositol-1(or 4)-monophosphatase: GBAA_4168.
* myo-Inositol <=> 2,4,6/3,5-Pentahydroxycyclohexanone. myo-Inositol + NAD+ <=> 2,4,6/3,5-Pentahydroxycyclohexanone + NADH + H+ (R01183, EC 1.1.1.18). Catalysed by myo-inositol 2-dehydrogenase / D-chiro-inositol 1-dehydrogenase: GBAA_2511.
* Starch <=> D-Glucose 1-phosphate. Starch + Orthophosphate <=> Amylose + D-Glucose 1-phosphate (R02111, EC 2.4.1.1). Catalysed by glycogen phosphorylase: glgP (GBAA_5119); pullulanase: GBAA_2728, GBAA_4953.
* Starch <=> Maltose + Dextrin. Starch <=> Dextrin + Maltose (R02112, EC 3.2.1.1, 3.2.1.133). Catalysed by alpha-amylase: amyS (GBAA_3551); cyclomaltodextrinase / maltogenic alpha-amylase / neopullulanase: GBAA_4230.
* Maltodextrin <=> Maltose. Maltodextrin + H2O <=> Maltose (R11262, EC 3.2.1.1, 3.2.1.133). Catalysed by alpha-amylase: amyS; cyclomaltodextrinase / maltogenic alpha-amylase / neopullulanase: GBAA_4230.
* L-Homoserine <=> O-Succinyl-L-homoserine. Succinyl-CoA + L-Homoserine <=> CoA + O-Succinyl-L-homoserine (R01777, EC 2.3.1.46). Catalysed by homoserine O-acetyltransferase/O-succinyltransferase: GBAA_4983; homoserine O-succinyltransferase/O-acetyltransferase: metA (GBAA_5655).
* O-Succinyl-L-homoserine <=> Succinate + L-Cystathionine. O-Succinyl-L-homoserine + L-Cysteine <=> L-Cystathionine + Succinate (R03260, EC 2.5.1.48). Catalysed by cystathionine gamma-synthase: metI (GBAA_4480).
* Succinate <=> Succinyl-CoA. ATP + Succinate + CoA <=> ADP + Orthophosphate + Succinyl-CoA (R00405, EC 6.2.1.5). Catalysed by succinyl-CoA synthetase alpha subunit: sucD (GBAA_3973); succinyl-CoA synthetase beta subunit: sucC (GBAA_3974).
* Succinate <=> Fumarate. Quinone + Succinate <=> Hydroquinone + Fumarate (R02164, EC 1.3.5.1). Catalysed by succinate dehydrogenase flavoprotein subunit: sdhA (GBAA_4754); succinate dehydrogenase iron-sulfur subunit: sdhB (GBAA_4753); succinate dehydrogenase cytochrome b subunit: sdhC (GBAA_4755).
* Succinate <=> Succinyl-CoA. Succinyl-CoA + Acetate <=> Acetyl-CoA + Succinate (R10343, EC 2.8.3.18). Catalysed by succinyl-CoA:acetate CoA-transferase: GBAA_1862.
* L-Threonine <=> 2-Oxobutanoate. L-Threonine <=> 2-Oxobutanoate + Ammonia (R00996, EC 4.3.1.19). Catalysed by threonine dehydratase: ilvA, tdcB.
* Penicillin <=> 6-Aminopenicillanate. Penicillin + H2O <=> Carboxylate + 6-Aminopenicillanate (R02170, EC 3.5.1.11). Catalysed by penicillin G amidase: GBAA_3330; penicillin V amidase: GBAA_3898.
* Penicillin <=> Penicilloic acid. Penicillin + H2O <=> Penicilloic acid (R06363, EC 3.5.2.6). Catalysed by beta-lactamase class A: bla1 (GBAA_2507).
* Fe-coproporphyrin III <=> Coproporphyrin III. Fe-coproporphyrin III + 2 H+ <=> Coproporphyrin III + Fe2+ (R11329, EC 4.99.1.9). Catalysed by protoporphyrin/coproporphyrin ferrochelatase: hemH1, hemH2.
* Aminofructose 6-phosphate <=> Iminoerythrose 4-phosphate. Aminofructose 6-phosphate + D-Ribose 5-phosphate <=> Iminoerythrose 4-phosphate + Sedoheptulose 7-phosphate (R06590, EC 2.2.1.1). Catalysed by transketolase: tkt1, tkt2.
* AMP <=> ADP. ATP + AMP <=> 2 ADP (R00127, EC 2.7.4.3). Catalysed by adenylate kinase: adk (GBAA_0131).
* IMP <=> 1-(5'-Phosphoribosyl)-5-formamido-4-imidazolecarboxamide. IMP + H2O <=> 1-(5'-Phosphoribosyl)-5-formamido-4-imidazolecarboxamide (R01127, EC 3.5.4.10). Catalysed by phosphoribosylaminoimidazolecarboxamide formyltransferase / IMP cyclohydrolase: purH (GBAA_0298).
* IMP <=> Xanthosine 5'-phosphate. IMP + NAD+ + H2O <=> Xanthosine 5'-phosphate + NADH + H+ (R01130, EC 1.1.1.205). Catalysed by IMP dehydrogenase: guaB (GBAA_0008).
* Xanthosine 5'-phosphate <=> Xanthine. Xanthosine 5'-phosphate + Diphosphate <=> Xanthine + 5-Phospho-alpha-D-ribose 1-diphosphate (R02142, EC 2.4.2.22, 2.4.2.8). Catalysed by hypoxanthine phosphoribosyltransferase: hpt (GBAA_0063), hpt2 (GBAA_5074); xanthine phosphoribosyltransferase: xpt (GBAA_1591).
* Xanthosine 5'-phosphate <=> Xanthosine. Xanthosine 5'-phosphate + H2O <=> Xanthosine + Orthophosphate (R02719, EC 3.1.3.5). Catalysed by 5'-nucleotidase: GBAA_4322; 5'-nucleotidase / UDP-sugar diphosphatase: GBAA_3162.
* Xanthosine <=> Xanthine. Xanthosine + H2O <=> Xanthine + D-Ribose (R02143, EC 3.2.2.1). Catalysed by purine nucleosidase: GBAA_2888, GBAA_3606, GBAA_5338.
* Xanthosine <=> Xanthine. Xanthosine + Orthophosphate <=> Xanthine + alpha-D-Ribose 1-phosphate (R02297, EC 2.4.2.1). Catalysed by purine-nucleoside phosphorylase: GBAA_4308; purine-nucleoside phosphorylase: deoD (GBAA_1483).
* L-Asparagine <=> L-Aspartate. ATP + L-Aspartate + Ammonia <=> AMP + Diphosphate + L-Asparagine (R00483, EC 6.3.1.1). Catalysed by aspartate--ammonia ligase: asnA (GBAA_1808).
* L-Asparagine <=> L-Aspartate. L-Asparagine + H2O <=> L-Aspartate + Ammonia (R00485, EC 3.5.1.1). Catalysed by L-asparaginase: ansA1 (GBAA_1516), ansA2 (GBAA_3137).
* Sulfate <=> Adenylyl sulfate. ATP + Sulfate <=> Diphosphate + Adenylyl sulfate (R00529, EC 2.7.7.4). Catalysed by sulfate adenylyltransferase: sat (GBAA_1441).
* L-Asparagine <=> L-Aspartate. ATP + L-Aspartate + L-Glutamine + H2O <=> AMP + Diphosphate + L-Asparagine + L-Glutamate (R00578, EC 6.3.5.4). Catalysed by asparagine synthase (glutamine-hydrolysing): asnO1 (GBAA_1157), asnO2 (GBAA_1751), asnO3 (GBAA_2251).
* N-Acetylornithine <=> L-Ornithine. N-Acetylornithine + H2O <=> Acetate + L-Ornithine (R00669, EC 3.5.1.16). Catalysed by acetylornithine deacetylase: GBAA_2297.
* (S)-Lactate <=> Pyruvate. (S)-Lactate + NAD+ <=> Pyruvate + NADH + H+ (R00703, EC 1.1.1.27). Catalysed by L-lactate dehydrogenase: ldh1 (GBAA_1923), ldh2 (GBAA_5125), ldh3 (GBAA_5240).
* Ethanol <=> Acetaldehyde. Ethanol + NAD+ <=> Acetaldehyde + NADH + H+ (R00754, EC 1.1.1.1). Catalysed by alcohol dehydrogenase: GBAA_2222, GBAA_2588, GBAA_3566; S-(hydroxymethyl)glutathione dehydrogenase / alcohol dehydrogenase: GBAA_3131; acetaldehyde dehydrogenase / alcohol dehydrogenase: GBAA_4599; alcohol dehydrogenase, propanol-preferring: GBAA_2267.
* 5-Phosphoribosylamine <=> 5-Phospho-alpha-D-ribose 1-diphosphate. 5-Phosphoribosylamine + Diphosphate + L-Glutamate <=> L-Glutamine + 5-Phospho-alpha-D-ribose 1-diphosphate + H2O (R01072, EC 2.4.2.14). Catalysed by amidophosphoribosyltransferase: purF (GBAA_0295).
* L-Leucine <=> 4-Methyl-2-oxopentanoate. L-Leucine + H2O + NAD+ <=> 4-Methyl-2-oxopentanoate + Ammonia + NADH + H+ (R01088, EC 1.4.1.9). Catalysed by leucine dehydrogenase: GBAA_4387.
* L-Leucine <=> 4-Methyl-2-oxopentanoate. L-Leucine + 2-Oxoglutarate <=> 4-Methyl-2-oxopentanoate + L-Glutamate (R01090, EC 2.6.1.42). Catalysed by branched-chain amino acid aminotransferase: ilvE1, ilvE2.
* Butanoyl-CoA <=> Crotonoyl-CoA. Butanoyl-CoA + FAD <=> FADH2 + Crotonoyl-CoA (R01175, EC 1.3.8.1). Catalysed by butyryl-CoA dehydrogenase: GBAA_5586.
* beta-D-Glucose <=> beta-D-Glucose 6-phosphate. ATP + beta-D-Glucose <=> ADP + beta-D-Glucose 6-phosphate (R01600, EC 2.7.1.2). Catalysed by glucokinase: glcK.
* Apo-[acyl-carrier protein] <=> Acyl-carrier protein. CoA + Apo-[acyl-carrier protein] <=> Adenosine 3',5'-bisphosphate + Acyl-carrier protein (R01625, EC 2.7.8.7). Catalysed by holo-[acyl-carrier protein] synthase: acpS (GBAA_0250).
* alpha-D-Glucose <=> alpha-D-Glucose 6-phosphate. ATP + alpha-D-Glucose <=> ADP + alpha-D-Glucose 6-phosphate (R01786, EC 2.7.1.2). Catalysed by glucokinase: glcK.
* N-Acetylornithine <=> N-Acetyl-L-glutamate 5-semialdehyde. N-Acetylornithine + 2-Oxoglutarate <=> N-Acetyl-L-glutamate 5-semialdehyde + L-Glutamate (R02283, EC 2.6.1.11). Catalysed by acetylornithine/N-succinyldiaminopimelate aminotransferase: GBAA_3029, argD (GBAA_4352).
* N6-Acetyl-LL-2,6-diaminoheptanedioate <=> LL-2,6-Diaminoheptanedioate. N6-Acetyl-LL-2,6-diaminoheptanedioate + H2O <=> Acetate + LL-2,6-Diaminoheptanedioate (R02733, EC 3.5.1.47). Catalysed by N-acetyldiaminopimelate deacetylase: GBAA_4193.
* (R,R)-Butane-2,3-diol <=> (R)-Acetoin. (R,R)-Butane-2,3-diol + NAD+ <=> (R)-Acetoin + NADH + H+ (R02946, EC 1.1.1.4). Catalysed by (R,R)-butanediol dehydrogenase / meso-butanediol dehydrogenase / diacetyl reductase: GBAA_0675.
* (S)-3-Hydroxybutanoyl-CoA <=> Crotonoyl-CoA. (S)-3-Hydroxybutanoyl-CoA <=> Crotonoyl-CoA + H2O (R03026, EC 4.2.1.150). Catalysed by short-chain-enoyl-CoA hydratase: GBAA_2551.
* (S)-2-Methylbutanoyl-CoA <=> 2-Methylbut-2-enoyl-CoA. (S)-2-Methylbutanoyl-CoA + Acceptor <=> 2-Methylbut-2-enoyl-CoA + Reduced acceptor (R03172, EC 1.3.8.1). Catalysed by butyryl-CoA dehydrogenase: GBAA_5586.
* Links (S)-2-Methylbutanoyl-CoA and CoA. (S)-2-Methylbutanoyl-CoA + Enzyme N6-(dihydrolipoyl)lysine <=> CoA + [Dihydrolipoyllysine-residue (2-methylpropanoyl)transferase] S-(2-methylbutanoyl)dihydrolipoyllysine (R03174, EC 2.3.1.168). Catalysed by 2-oxoisovalerate dehydrogenase E2 component (dihydrolipoyl transacylase): bfmbB (GBAA_4382).
* 5-Phosphoribosylamine <=> 5'-Phosphoribosylglycinamide. ATP + 5-Phosphoribosylamine + Glycine <=> ADP + Orthophosphate + 5'-Phosphoribosylglycinamide (R04144, EC 6.3.4.13). Catalysed by phosphoribosylamine---glycine ligase: purD (GBAA_0299).
* 5'-Phosphoribosylglycinamide <=> 5'-Phosphoribosyl-N-formylglycinamide. 10-Formyltetrahydrofolate + 5'-Phosphoribosylglycinamide <=> Tetrahydrofolate + 5'-Phosphoribosyl-N-formylglycinamide (R04325, EC 2.1.2.2). Catalysed by phosphoribosylglycinamide formyltransferase 1: purN (GBAA_0297).
* 5'-Phosphoribosyl-N-formylglycinamide <=> 2-(Formamido)-N1-(5'-phosphoribosyl)acetamidine. ATP + 5'-Phosphoribosyl-N-formylglycinamide + L-Glutamine + H2O <=> ADP + Orthophosphate + 2-(Formamido)-N1-(5'-phosphoribosyl)acetamidine + L-Glutamate (R04463, EC 6.3.5.3). Catalysed by phosphoribosylformylglycinamidine synthase subunit PurS: GBAA_0292; phosphoribosylformylglycinamidine synthase subunit PurQ / glutaminase: purQ; phosphoribosylformylglycinamidine synthase subunit PurL: purL (GBAA_0294).
* 2-(Formamido)-N1-(5'-phosphoribosyl)acetamidine <=> Aminoimidazole ribotide. ATP + 2-(Formamido)-N1-(5'-phosphoribosyl)acetamidine <=> ADP + Orthophosphate + Aminoimidazole ribotide (R04208, EC 6.3.3.1). Catalysed by phosphoribosylformylglycinamidine cyclo-ligase: purM (GBAA_0296).
* Aminoimidazole ribotide <=> 5-Carboxyamino-1-(5-phospho-D-ribosyl)imidazole. ATP + Aminoimidazole ribotide + HCO3- <=> ADP + Orthophosphate + 5-Carboxyamino-1-(5-phospho-D-ribosyl)imidazole (R07404, EC 6.3.4.18). Catalysed by 5-(carboxyamino)imidazole ribonucleotide synthase: purK (GBAA_0289).
* 5-Carboxyamino-1-(5-phospho-D-ribosyl)imidazole <=> 1-(5-Phospho-D-ribosyl)-5-amino-4-imidazolecarboxylate (R07405, EC 5.4.99.18). Catalysed by 5-(carboxyamino)imidazole ribonucleotide mutase: purE (GBAA_0288).
* 1-(5-Phospho-D-ribosyl)-5-amino-4-imidazolecarboxylate <=> 1-(5'-Phosphoribosyl)-5-amino-4-(N-succinocarboxamide)-imidazole. ATP + 1-(5-Phospho-D-ribosyl)-5-amino-4-imidazolecarboxylate + L-Aspartate <=> ADP + Orthophosphate + 1-(5'-Phosphoribosyl)-5-amino-4-(N-succinocarboxamide)-imidazole (R04591, EC 6.3.2.6). Catalysed by phosphoribosylaminoimidazole-succinocarboxamide synthase: purC (GBAA_0291).
* 1-(5'-Phosphoribosyl)-5-amino-4-(N-succinocarboxamide)-imidazole <=> 1-(5'-Phosphoribosyl)-5-amino-4-imidazolecarboxamide. 1-(5'-Phosphoribosyl)-5-amino-4-(N-succinocarboxamide)-imidazole <=> Fumarate + 1-(5'-Phosphoribosyl)-5-amino-4-imidazolecarboxamide (R04559, EC 4.3.2.2). Catalysed by adenylosuccinate lyase: purB (GBAA_0290).
* 1-(5'-Phosphoribosyl)-5-amino-4-imidazolecarboxamide <=> 1-(5'-Phosphoribosyl)-5-formamido-4-imidazolecarboxamide. 10-Formyltetrahydrofolate + 1-(5'-Phosphoribosyl)-5-amino-4-imidazolecarboxamide <=> Tetrahydrofolate + 1-(5'-Phosphoribosyl)-5-formamido-4-imidazolecarboxamide (R04560, EC 2.1.2.3). Catalysed by phosphoribosylaminoimidazolecarboxamide formyltransferase / IMP cyclohydrolase: purH.
* N6-Acetyl-LL-2,6-diaminoheptanedioate <=> N-Acetyl-L-2-amino-6-oxopimelate. N6-Acetyl-LL-2,6-diaminoheptanedioate + 2-Oxoglutarate <=> N-Acetyl-L-2-amino-6-oxopimelate + L-Glutamate (R04467, EC 2.6.1.-). Catalysed by aminotransferase: GBAA_4225.
* 2-Octaprenyl-6-methoxy-1,4-benzoquinone <=> 2-Octaprenyl-3-methyl-6-methoxy-1,4-benzoquinone. 2-Octaprenyl-6-methoxy-1,4-benzoquinone + S-Adenosyl-L-methionine <=> 2-Octaprenyl-3-methyl-6-methoxy-1,4-benzoquinone + S-Adenosyl-L-homocysteine (R04990). Catalysed by demethylmenaquinone methyltransferase / 2-methoxy-6-polyprenyl-1,4-benzoquinol methylase: menG.
* meso-2,3-Butanediol <=> (S)-Acetoin. meso-2,3-Butanediol + NAD+ <=> (S)-Acetoin + NADH + H+ (R10504, EC 1.1.1.-). Catalysed by (R,R)-butanediol dehydrogenase / meso-butanediol dehydrogenase / diacetyl reductase: GBAA_0675.
* UDP-glucose <=> D-Glucose 1-phosphate. UTP + D-Glucose 1-phosphate <=> Diphosphate + UDP-glucose (R00289, EC 2.7.7.9). Catalysed by UTP--glucose-1-phosphate uridylyltransferase: gtaB (GBAA_5152), GBAA_pXO1_0129.
* D-Fructose <=> D-Fructose 6-phosphate. ATP + D-Fructose <=> ADP + D-Fructose 6-phosphate (R00760, EC 2.7.1.4). Catalysed by fructokinase: scrK (GBAA_0752).
* Sucrose <=> D-Fructose. Sucrose + H2O <=> D-Fructose + D-Glucose (R00801, EC 3.2.1.20, 3.2.1.26). Catalysed by alpha-glucosidase: GBAA_0371; beta-fructofuranosidase: scrB (GBAA_0753).
* (S)-3-Methyl-2-oxopentanoic acid + Enzyme N6-(lipoyl)lysine <=> [Dihydrolipoyllysine-residue (2-methylpropanoyl)transferase] S-(2-methylbutanoyl)dihydrolipoyllysine + CO2 (R04225, EC 1.2.4.4). Catalysed by 2-oxoisovalerate dehydrogenase E1 component subunit alpha: bfmbAa (GBAA_4384); 2-oxoisovalerate dehydrogenase E1 component subunit beta: bfmbAb (GBAA_4383).
* Enzyme N6-(dihydrolipoyl)lysine + NAD+ <=> Enzyme N6-(lipoyl)lysine + NADH + H+ (R07618, EC 1.8.1.4). Catalysed by dihydrolipoyl dehydrogenase: acoL, pdhD, bfmbC.

Other genes on the map:
* GBAA_5695: nitric-oxide synthase, oxygenase subunit [K00491; EC 1.14.14.47]
* plsX (GBAA_3991): fatty acid/phospholipid synthesis protein PlsX [K03621; EC 2.3.1.274]
* asbD (GBAA_1984): petrobactin biosynthesis protein AsbD [K24111]

Modules complete in this genome:
* Lysine biosynthesis, DAP aminotransferase pathway, aspartate => lysine (M00527)
* Valine/isoleucine biosynthesis, pyruvate => valine / 2-oxobutanoate => isoleucine (M00019)
* Cysteine biosynthesis, serine => cysteine (M00021)
* Shikimate pathway, phosphoenolpyruvate + erythrose-4P => chorismate (M00022)
* Tryptophan biosynthesis, chorismate => tryptophan (M00023)
* Riboflavin biosynthesis, plants and bacteria, GTP => riboflavin/FMN/FAD (M00125)
* C10-C20 isoprenoid biosynthesis, bacteria (M00364)
* Histidine biosynthesis, PRPP => histidine (M00026)
* Glyoxylate cycle (M00012)
* Menaquinone biosynthesis, chorismate (+ polyprenyl-PP) => menaquinol (M00116)
* Pantothenate biosynthesis, valine/L-aspartate => pantothenate (M00119)
* Threonine biosynthesis, aspartate => homoserine => threonine (M00018)
* C5 isoprenoid biosynthesis, non-mevalonate pathway (M00096)
* Leucine biosynthesis, 2-oxoisovalerate => 2-oxoisocaproate (M00432)
* Siroheme biosynthesis, glutamyl-tRNA => siroheme (M00846)
* dTDP-L-Rha biosynthesis, Glc-1P => dTDP-L-Rha (M00793)
* Petrobactin biosynthesis, spermidine => petrobactin (M01060)
